Pathway: Microbial metabolism in diverse environments - Klebsiella pneumoniae subsp. pneumoniae KPNIH24 (part 2 of 3)
KEGG pathway kph01120
Organism: Klebsiella pneumoniae subsp. pneumoniae KPNIH24 (Prokaryotes > Bacteria > Enterobacteria > Klebsiella)
The steps and any description are KEGG's general ones. This genome's genes are matched to them by orthology.

Formaldehyde assimilation, serine pathway (module M00346, partly present):
(8) (S)-Malate <=> L-Malyl-CoA. Reaction R01256. No gene is listed for this step.
(9) L-Malyl-CoA <=> Glyoxylate. Reaction R00473. No gene is listed for this step.
(10) Glyoxylate <=> Glycine. Reaction R00588. No gene is listed for this step.

Xylene degradation, xylene => methylbenzoate (module M00537, partly present):
(1) p-Xylene <=> 4-Methylbenzyl alcohol. Reaction R05288. No gene is listed for this step.
(2) 4-Methylbenzyl alcohol <=> p-Tolualdehyde. 4-Methylbenzyl alcohol + NAD+ <=> p-Tolualdehyde + NADH + H+ (R05282, EC 1.1.1.90). Catalysed by aryl-alcohol dehydrogenase: KPNIH24_13810.
(3) p-Tolualdehyde <=> Toluate. p-Tolualdehyde + NADP+ + H2O <=> Toluate + NADPH + H+ (R05289, EC 1.2.1.28). Catalysed by benzaldehyde dehydrogenase (NAD): KPNIH24_13965.
(4) New starting compound: o-Xylene <=> 2-Methylbenzyl alcohol. Reaction R05442. No gene is listed for this step.
(5) 2-Methylbenzyl alcohol <=> 2-Methylbenzaldehyde. 2-Methylbenzyl alcohol + NAD+ <=> 2-Methylbenzaldehyde + NADH + H+ (R05348, EC 1.1.1.90). Catalysed by aryl-alcohol dehydrogenase: KPNIH24_13810.
(6) 2-Methylbenzaldehyde <=> o-Toluate. 2-Methylbenzaldehyde + NADP+ + H2O <=> o-Toluate + NADPH + H+ (R05663, EC 1.2.1.28). Catalysed by benzaldehyde dehydrogenase (NAD): KPNIH24_13965.
(7) New starting compound: m-Xylene <=> 3-Methylbenzyl alcohol. Reaction R05443. No gene is listed for this step.
(8) 3-Methylbenzyl alcohol <=> 3-Methylbenzaldehyde. 3-Methylbenzyl alcohol + NAD+ <=> 3-Methylbenzaldehyde + NADH + H+ (R05347, EC 1.1.1.90). Catalysed by aryl-alcohol dehydrogenase: KPNIH24_13810.
(9) 3-Methylbenzaldehyde <=> m-Methylbenzoate. 3-Methylbenzaldehyde + NADP+ + H2O <=> m-Methylbenzoate + NADPH + H+ (R05664, EC 1.2.1.28). Catalysed by benzaldehyde dehydrogenase (NAD): KPNIH24_13965.

Methylcitrate cycle (module M00982, partly present):
(1) Oxaloacetate + Propanoyl-CoA <=> 2-Methylcitrate. Reaction R00931. No gene is listed for this step.
(2) 2-Methylcitrate <=> 2-Methyl-trans-aconitate. Reaction R11263. No gene is listed for this step.
(3) 2-Methyl-trans-aconitate <=> (Z)-But-2-ene-1,2,3-tricarboxylate. Reaction R11264. No gene is listed for this step.
(4) (Z)-But-2-ene-1,2,3-tricarboxylate <=> (2S,3R)-3-Hydroxybutane-1,2,3-tricarboxylate. (2S,3R)-3-Hydroxybutane-1,2,3-tricarboxylate <=> (Z)-But-2-ene-1,2,3-tricarboxylate + H2O (R04425, EC 4.2.1.99). Catalysed by aconitate hydratase 2 / 2-methylisocitrate dehydratase: KPNIH24_04260.
(5) (2S,3R)-3-Hydroxybutane-1,2,3-tricarboxylate <=> Succinate. (2S,3R)-3-Hydroxybutane-1,2,3-tricarboxylate <=> Pyruvate + Succinate (R00409, EC 4.1.3.30). Catalysed by isocitrate/methylisocitrate lyase: KPNIH24_01265.
(6) Succinate <=> Fumarate. Reaction R02164 (sdhA, sdhB, sdhC, sdhD, KPNIH24_02085, KPNIH24_02080, KPNIH24_02075, KPNIH24_02070), as in step 6 of module M00173.
(7) Fumarate <=> (S)-Malate. Reaction R01082 (KPNIH24_12880, KPNIH24_15975, KPNIH24_16125, fumC), as in step 5 of module M00173.
(8) (S)-Malate <=> Oxaloacetate. Reaction R00342 (KPNIH24_05040), as in step 2 of module M00168. Alternatively: (S)-Malate + Quinone <=> Oxaloacetate + Hydroquinone (R00361, EC 1.1.5.4). Catalysed by malate dehydrogenase (quinone): KPNIH24_10175, KPNIH24_15935.

Ectoine biosynthesis, aspartate => ectoine (module M00033, partly present):
(1) L-Aspartate <=> 4-Phospho-L-aspartate. ATP + L-Aspartate <=> ADP + 4-Phospho-L-aspartate (R00480, EC 2.7.2.4). Catalysed by aspartate kinase: KPNIH24_01345; bifunctional aspartokinase / homoserine dehydrogenase 1: thrA (KPNIH24_03640); bifunctional aspartokinase / homoserine dehydrogenase 2: metL (KPNIH24_00445).
(2) 4-Phospho-L-aspartate <=> L-Aspartate 4-semialdehyde. L-Aspartate 4-semialdehyde + Orthophosphate + NADP+ <=> 4-Phospho-L-aspartate + NADPH + H+ (R02291, EC 1.2.1.11). Catalysed by aspartate-semialdehyde dehydrogenase: KPNIH24_14710, KPNIH24_24690.
(3) L-Aspartate 4-semialdehyde <=> L-2,4-Diaminobutanoate. L-Glutamate + L-Aspartate 4-semialdehyde <=> 2-Oxoglutarate + L-2,4-Diaminobutanoate (R06977, EC 2.6.1.76). Catalysed by diaminobutyrate-2-oxoglutarate transaminase: KPNIH24_14535.
(4) L-2,4-Diaminobutanoate <=> N(gamma)-Acetyldiaminobutyrate. Reaction R06978. No gene is listed for this step.
(5) N(gamma)-Acetyldiaminobutyrate <=> Ectoine. Reaction R06979. No gene is listed for this step.

Toluene degradation, toluene => benzoate (module M00538, partly present):
(1) Toluene <=> Benzyl alcohol. Reaction R02550. No gene is listed for this step.
(2) Benzyl alcohol <=> Benzaldehyde. Benzyl alcohol + NAD+ <=> Benzaldehyde + NADH + H+ (R01763, EC 1.1.1.90). Catalysed by aryl-alcohol dehydrogenase: KPNIH24_13810.
(3) Benzaldehyde <=> Benzoate. Benzaldehyde + NAD+ + H2O <=> Benzoate + NADH + H+ (R01419, EC 1.2.1.28). Catalysed by benzaldehyde dehydrogenase (NAD): KPNIH24_13965.

Further reactions:
- Acetyl-CoA <=> Malonyl-CoA. ATP + Acetyl-CoA + HCO3- <=> ADP + Orthophosphate + Malonyl-CoA (R00742, EC 6.4.1.2). Catalysed by acetyl-CoA carboxylase, biotin carboxylase subunit: KPNIH24_04935; acetyl-CoA carboxylase carboxyl transferase subunit alpha: KPNIH24_04665; acetyl-CoA carboxylase carboxyl transferase subunit beta: KPNIH24_09795; acetyl-CoA carboxylase biotin carboxyl carrier protein: KPNIH24_04940.
- 3-Hydroxypropionyl-CoA <=> Propenoyl-CoA. 3-Hydroxypropionyl-CoA <=> Propenoyl-CoA + H2O (R03045, EC 4.2.1.17). Catalysed by enoyl-CoA hydratase: KPNIH24_16345; 3-hydroxyacyl-CoA dehydrogenase / enoyl-CoA hydratase / 3-hydroxybutyryl-CoA epimerase: fadJ; 3-hydroxyacyl-CoA dehydrogenase / enoyl-CoA hydratase / 3-hydroxybutyryl-CoA epimerase / enoyl-CoA isomerase: fadB.
- Propenoyl-CoA <=> Propanoyl-CoA. Propanoyl-CoA + NADP+ <=> Propenoyl-CoA + NADPH + H+ (R00919, EC 1.3.1.-). Catalysed by acrylyl-CoA reductase (NADPH): KPNIH24_11260.
- 2-Hydroxymuconate <=> gamma-Oxalocrotonate (R03966, EC 5.3.2.6). Catalysed by 4-oxalocrotonate tautomerase: KPNIH24_14090.
- 2-Hydroxy-5-methyl-cis,cis-muconate <=> 2-Oxo-5-methyl-cis-muconate (R05389, EC 5.3.2.6). Catalysed by 4-oxalocrotonate tautomerase: KPNIH24_14090.
- Oxaloacetate + Acetyl-CoA <=> Citrate. Citrate + CoA <=> Acetyl-CoA + H2O + Oxaloacetate (R00351, EC 2.3.3.1). Catalysed by citrate synthase: gltA (KPNIH24_20970), gltA (KPNIH24_22285).
- Isocitrate <=> Oxalosuccinate. Isocitrate + NADP+ <=> Oxalosuccinate + NADPH + H+ (R01899, EC 1.1.1.42). Catalysed by isocitrate dehydrogenase: KPNIH24_18460.
- Oxalosuccinate <=> 2-Oxoglutarate. Oxalosuccinate <=> 2-Oxoglutarate + CO2 (R00268, EC 1.1.1.42). Catalysed by isocitrate dehydrogenase: KPNIH24_18460.
- 2-Oxoglutarate <=> L-Glutamate. L-Glutamate + NADP+ + H2O <=> 2-Oxoglutarate + Ammonia + NADPH + H+ (R00248, EC 1.4.1.13, 1.4.1.3, 1.4.1.4). Catalysed by glutamate dehydrogenase (NAD(P)+): KPNIH24_16255; glutamate dehydrogenase (NADP+): KPNIH24_18080; glutamate synthase (NADPH) large chain: gltB (KPNIH24_05095); glutamate synthase (NADPH) small chain: KPNIH24_05090.
- L-Lysine <=> D-Lysine (R00460, EC 5.1.1.10). Catalysed by amino-acid racemase: KPNIH24_07200.
- Delta1-Piperideine-2-carboxylate <=> L-Pipecolate. L-Pipecolate + NADP+ <=> Delta1-Piperideine-2-carboxylate + NADPH + H+ (R02203, EC 1.5.1.21). Catalysed by delta1-piperideine-2-carboxylate reductase: KPNIH24_03290.
- 2-Oxoadipate <=> (R)-2-Hydroxyglutarate. 2-Oxoadipate + Oxygen <=> (R)-2-Hydroxyglutarate + CO2 (R13011, EC 1.13.11.93). Catalysed by 2-oxoadipate dioxygenase/decarboxylase: KPNIH24_13800.
- (R)-2-Hydroxyglutarate <=> 2-Oxoglutarate (R13036, EC 1.1.-.-). Catalysed by (R)-2-hydroxyglutarate dehydrogenase: KPNIH24_12735.
- Acetate <=> Acetyl-CoA. ATP + Acetate + CoA <=> AMP + Diphosphate + Acetyl-CoA (R00235, EC 6.2.1.1). Catalysed by acetyl-CoA synthetase: KPNIH24_01685.
- CO2 <=> Formate. CO2 + Hydrogen <=> Formate (R12754, EC 1.17.98.5). Catalysed by formate dehydrogenase (hydrogenase) / hydrogen-dependent carbon dioxide reductase: KPNIH24_13090.
- 10-Formyltetrahydrofolate <=> 5,10-Methenyltetrahydrofolate. 5,10-Methenyltetrahydrofolate + H2O <=> 10-Formyltetrahydrofolate + H+ (R01655, EC 3.5.4.9). Catalysed by methylenetetrahydrofolate dehydrogenase (NADP+) / methenyltetrahydrofolate cyclohydrolase: KPNIH24_22660.
- 5,10-Methenyltetrahydrofolate <=> 5,10-Methylenetetrahydrofolate. 5,10-Methylenetetrahydrofolate + NADP+ <=> 5,10-Methenyltetrahydrofolate + NADPH (R01220, EC 1.5.1.5). Catalysed by methylenetetrahydrofolate dehydrogenase (NADP+) / methenyltetrahydrofolate cyclohydrolase: KPNIH24_22660.
- 5,10-Methylenetetrahydrofolate <=> 5-Methyltetrahydrofolate. 5-Methyltetrahydrofolate + NAD+ <=> 5,10-Methylenetetrahydrofolate + NADH + H+ (R07168, EC 1.5.1.54). Catalysed by methylenetetrahydrofolate reductase (NADH): metF (KPNIH24_00470).
- (2R)-3-Sulfolactate <=> 3-Sulfopyruvate. (2R)-3-Sulfolactate + NAD+ <=> 3-Sulfopyruvate + NADH + H+ (R07136, EC 1.1.1.37). Catalysed by malate dehydrogenase: KPNIH24_05040.
- D-Galactonate <=> 2-Dehydro-3-deoxy-D-galactonate. D-Galactonate <=> 2-Dehydro-3-deoxy-D-galactonate + H2O (R03033, EC 4.2.1.6). Catalysed by galactonate dehydratase: KPNIH24_26195.
- 3-Oxopropanoate <=> Acetyl-CoA. 3-Oxopropanoate + CoA + NAD+ <=> Acetyl-CoA + CO2 + NADH + H+ (R00705, EC 1.2.1.18, 1.2.1.27). Catalysed by malonate-semialdehyde dehydrogenase (acetylating) / methylmalonate-semialdehyde dehydrogenase: KPNIH24_02685.
- 3-Oxopropanoate <=> Acetyl-CoA. 3-Oxopropanoate + CoA + NADP+ <=> Acetyl-CoA + CO2 + NADPH + H+ (R00706, EC 1.2.1.18). Catalysed by malonate-semialdehyde dehydrogenase (acetylating) / methylmalonate-semialdehyde dehydrogenase: KPNIH24_02685.
- Glycerone <=> Glycerone phosphate. ATP + Glycerone <=> ADP + Glycerone phosphate (R01011, EC 2.7.1.29). Catalysed by triose/dihydroxyacetone kinase / FAD-AMP lyase (cyclizing): KPNIH24_05740.
- D-Fructose 6-phosphate <=> D-Fructose 1,6-bisphosphate. ATP + D-Fructose 6-phosphate <=> ADP + D-Fructose 1,6-bisphosphate (R00756, EC 2.7.1.11). Catalysed by 6-phosphofructokinase 1: KPNIH24_00235, KPNIH24_00390; 6-phosphofructokinase 2: KPNIH24_12605.
- 6-Phospho-D-gluconate <=> 2-Dehydro-3-deoxy-6-phospho-D-gluconate. 6-Phospho-D-gluconate <=> 2-Dehydro-3-deoxy-6-phospho-D-gluconate + H2O (R02036, EC 4.2.1.12). Catalysed by phosphogluconate dehydratase: KPNIH24_11650.
- Oxaloacetate <=> Phosphoenolpyruvate. ATP + Oxaloacetate <=> ADP + Phosphoenolpyruvate + CO2 (R00341, EC 4.1.1.49). Catalysed by phosphoenolpyruvate carboxykinase (ATP): KPNIH24_12075, KPNIH24_24550.
- (S)-Malate <=> Pyruvate + CO2. (S)-Malate + NADP+ <=> Pyruvate + CO2 + NADPH + H+ (R00216, EC 1.1.1.40). Catalysed by malate dehydrogenase (oxaloacetate-decarboxylating)(NADP+): KPNIH24_09330.
- 3-(Methylthio)propanoate <=> 3-(Methylthio)propanoyl-CoA. ATP + 3-(Methylthio)propanoate + CoA <=> AMP + Diphosphate + 3-(Methylthio)propanoyl-CoA (R10820, EC 6.2.1.44). Catalysed by 3-(methylthio)propionyl---CoA ligase: KPNIH24_18545.
- Nitrate <=> Nitrite. Nitrate + Hydroquinone <=> Nitrite + Quinone + H2O (R09497, EC 1.7.5.1). Catalysed by nitrate reductase / nitrite oxidoreductase, alpha subunit: narZ; nitrate reductase / nitrite oxidoreductase, beta subunit: narH; nitrate reductase gamma subunit: narI.
- Acetaldehyde <=> Acetate. Acetaldehyde + NADP+ + H2O <=> Acetate + NADPH + H+ (R00711, EC 1.2.1.-). Catalysed by aldehyde dehydrogenase: KPNIH24_08465.
- Ethylene glycol <=> Glycolaldehyde. Ethylene glycol + NAD+ <=> Glycolaldehyde + NADH + H+ (R01781, EC 1.1.1.77). Catalysed by lactaldehyde reductase: KPNIH24_07655.
- Glycolaldehyde <=> Glycolate. Glycolaldehyde + NAD+ + H2O <=> Glycolate + NADH + H+ (R01333, EC 1.2.1.21). Catalysed by lactaldehyde dehydrogenase / glycolaldehyde dehydrogenase: KPNIH24_16200.
- Glycolate <=> Glyoxylate. Glycolate + NADP+ <=> Glyoxylate + NADPH + H+ (R00465, EC 1.1.1.79). Catalysed by glyoxylate/hydroxypyruvate/2-ketogluconate reductase: KPNIH24_25280; glyoxylate/hydroxypyruvate reductase: KPNIH24_08530, ghrA.
- Succinate + 2-Hydroxy-2,4-pentadienoate <=> 2-Hydroxy-6-oxonona-2,4-diene-1,9-dioate. 2-Hydroxy-2,4-pentadienoate + Succinate <=> 2-Hydroxy-6-oxonona-2,4-diene-1,9-dioate + H2O (R02603, EC 3.7.1.14). Catalysed by 2-hydroxy-6-oxonona-2,4-dienedioate hydrolase: KPNIH24_12940.
- (S)-Malate <=> Glyoxylate. (S)-Malate + CoA <=> Acetyl-CoA + H2O + Glyoxylate (R00472, EC 2.3.3.9). Catalysed by malate synthase: KPNIH24_01260.
- Pyruvate <=> Phosphoenolpyruvate. ATP + Pyruvate <=> ADP + Phosphoenolpyruvate (R00200, EC 2.7.1.40). Catalysed by pyruvate kinase: KPNIH24_11635, KPNIH24_12875.
- Phosphonoacetaldehyde <=> Acetaldehyde. Phosphonoacetaldehyde + H2O <=> Acetaldehyde + Orthophosphate (R00747, EC 3.11.1.1). Catalysed by phosphonoacetaldehyde hydrolase: KPNIH24_26040.
- Pyruvate <=> Acetyl-CoA. Pyruvate + CoA + NAD+ <=> Acetyl-CoA + CO2 + NADH + H+ (R00209, EC 1.2.1.104). Catalysed by pyruvate dehydrogenase E1 component: aceE (KPNIH24_04230); dihydrolipoyl dehydrogenase: KPNIH24_04240, KPNIH24_23810; pyruvate dehydrogenase E2 component (dihydrolipoyllysine-residue acetyltransferase): aceF (KPNIH24_04235), KPNIH24_23805.
- Pyruvate <=> Acetyl-CoA. Acetyl-CoA + Formate <=> CoA + Pyruvate (R00212, EC 2.3.1.54). Catalysed by formate C-acetyltransferase: KPNIH24_12040, KPNIH24_19710.
- Pyruvate + Succinate semialdehyde <=> 2,4-Dihydroxyhept-2-enedioate. Succinate semialdehyde + Pyruvate <=> 2,4-Dihydroxyhept-2-enedioate (R01647, EC 4.1.2.52). Catalysed by 4-hydroxy-2-oxoheptanedioate aldolase: KPNIH24_03240.
- Succinate semialdehyde <=> Succinate. Succinate semialdehyde + NAD+ + H2O <=> Succinate + NADH + H+ (R00713, EC 1.2.1.16, 1.2.1.24). Catalysed by succinate-semialdehyde dehydrogenase / glutarate-semialdehyde dehydrogenase: KPNIH24_03185, gabD; succinate-semialdehyde dehydrogenase: KPNIH24_15460.
- Succinate semialdehyde <=> Succinate. Succinate semialdehyde + NADP+ + H2O <=> Succinate + NADPH + H+ (R00714, EC 1.2.1.16, 1.2.1.79). Catalysed by succinate-semialdehyde dehydrogenase / glutarate-semialdehyde dehydrogenase: KPNIH24_03185, gabD; succinate-semialdehyde dehydrogenase: KPNIH24_15460.
- (S)-3-Hydroxybutanoyl-CoA <=> Acetoacetyl-CoA. (S)-3-Hydroxybutanoyl-CoA + NADP+ <=> Acetoacetyl-CoA + NADPH + H+ (R01976, EC 1.1.1.157). Catalysed by 3-hydroxybutyryl-CoA dehydrogenase: KPNIH24_13265, KPNIH24_16335.
- 4-Methylcatechol <=> 3-Methyl-cis,cis-hexadienedioate. 4-Methylcatechol + Oxygen <=> 3-Methyl-cis,cis-hexadienedioate (R05299, EC 1.13.11.1). Catalysed by catechol 1,2-dioxygenase: KPNIH24_14190.
- 3-Methyl-cis,cis-hexadienedioate <=> 3-Methylmuconolactone (R09229, EC 5.5.1.1). Catalysed by muconate cycloisomerase: KPNIH24_14180.
- L-Glutamate <=> L-Glutamine. 2 L-Glutamate + NADP+ <=> L-Glutamine + 2-Oxoglutarate + NADPH + H+ (R00114, EC 1.4.1.13). Catalysed by glutamate synthase (NADPH) large chain: gltB; glutamate synthase (NADPH) small chain: KPNIH24_05090.
- L-Glutamate <=> 2-Oxoglutarate. L-Glutamate + NAD+ + H2O <=> 2-Oxoglutarate + Ammonia + NADH + H+ (R00243, EC 1.4.1.3). Catalysed by glutamate dehydrogenase (NAD(P)+): KPNIH24_16255.
- 2-Oxoglutarate <=> Succinyl-CoA. 2-Oxoglutarate + CoA + NAD+ <=> Succinyl-CoA + CO2 + NADH + H+ (R08549, EC 1.2.1.105). Catalysed by 2-oxoglutarate dehydrogenase E1 component: KPNIH24_20945; dihydrolipoyl dehydrogenase: KPNIH24_04240, KPNIH24_23810; 2-oxoglutarate dehydrogenase E2 component (dihydrolipoamide succinyltransferase): KPNIH24_20940.
- 4-Aminobutanoate <=> Succinate semialdehyde. 4-Aminobutanoate + 2-Oxoglutarate <=> Succinate semialdehyde + L-Glutamate (R01648, EC 2.6.1.19). Catalysed by 4-aminobutyrate aminotransferase: KPNIH24_24820; 4-aminobutyrate aminotransferase / (S)-3-amino-2-methylpropionate transaminase / 5-aminovalerate transaminase: KPNIH24_23880.
- L-Glutamate <=> L-Glutamyl-tRNA(Glu). tRNA(Glu) + L-Glutamate + ATP <=> L-Glutamyl-tRNA(Glu) + Diphosphate + AMP (R05578, EC 6.1.1.17). Catalysed by glutamyl-tRNA synthetase: gltX (KPNIH24_09570).
- L-Glutamyl-tRNA(Glu) <=> (S)-4-Amino-5-oxopentanoate. L-Glutamyl-tRNA(Glu) + NADPH + H+ <=> (S)-4-Amino-5-oxopentanoate + tRNA(Glu) + NADP+ (R04109, EC 1.2.1.70). Catalysed by glutamyl-tRNA reductase: hemA (KPNIH24_12345).
- (S)-4-Amino-5-oxopentanoate <=> 5-Aminolevulinate. 5-Aminolevulinate <=> (S)-4-Amino-5-oxopentanoate (R02272, EC 5.4.3.8). Catalysed by glutamate-1-semialdehyde 2,1-aminomutase: KPNIH24_04520.
- 5-Aminolevulinate <=> Porphobilinogen. 2 5-Aminolevulinate <=> Porphobilinogen + 2 H2O (R00036, EC 4.2.1.24). Catalysed by porphobilinogen synthase: KPNIH24_23525.
- Porphobilinogen <=> Hydroxymethylbilane. 4 Porphobilinogen + H2O <=> Hydroxymethylbilane + 4 Ammonia (R00084, EC 2.5.1.61). Catalysed by hydroxymethylbilane synthase: hemC (KPNIH24_00810).
- Hydroxymethylbilane <=> Uroporphyrinogen III. Hydroxymethylbilane <=> Uroporphyrinogen III + H2O (R03165, EC 4.2.1.75). Catalysed by uroporphyrinogen-III synthase: hemD (KPNIH24_00805).
- Uroporphyrinogen III <=> Precorrin 2. 2 S-Adenosyl-L-methionine + Uroporphyrinogen III <=> 2 S-Adenosyl-L-homocysteine + Precorrin 2 (R03194, EC 2.1.1.107). Catalysed by uroporphyrin-III C-methyltransferase / precorrin-2 dehydrogenase / sirohydrochlorin ferrochelatase: KPNIH24_07840, cysG (KPNIH24_24455); uroporphyrin-III C-methyltransferase: KPNIH24_00800.
- Precorrin 2 <=> Sirohydrochlorin. Precorrin 2 + NAD+ <=> Sirohydrochlorin + NADH + H+ (R03947, EC 1.3.1.76). Catalysed by uroporphyrin-III C-methyltransferase / precorrin-2 dehydrogenase / sirohydrochlorin ferrochelatase: KPNIH24_07840, cysG.
- Isocitrate <=> Glyoxylate. Isocitrate <=> Succinate + Glyoxylate (R00479, EC 4.1.3.1). Catalysed by isocitrate/methylisocitrate lyase: KPNIH24_01265.
- 3-Phospho-D-glycerate <=> 3-Phosphonooxypyruvate. 3-Phospho-D-glycerate + NAD+ <=> 3-Phosphonooxypyruvate + NADH + H+ (R01513, EC 1.1.1.95). Catalysed by D-3-phosphoglycerate dehydrogenase / 2-oxoglutarate reductase: KPNIH24_06810, KPNIH24_21440, KPNIH24_23840.
- Glycerone phosphate <=> Methylglyoxal. Glycerone phosphate <=> Methylglyoxal + Orthophosphate (R01016, EC 4.2.3.3). Catalysed by methylglyoxal synthase: mgsA (KPNIH24_19425).
- D-Ribose 5-phosphate <=> 5-Phospho-alpha-D-ribose 1-diphosphate. ATP + D-Ribose 5-phosphate <=> AMP + 5-Phospho-alpha-D-ribose 1-diphosphate (R01049, EC 2.7.6.1). Catalysed by ribose-phosphate pyrophosphokinase: KPNIH24_12330.
- Glutaconyl-1-CoA <=> Crotonoyl-CoA. Glutaconyl-1-CoA <=> Crotonoyl-CoA + CO2 (R03028, EC 1.3.8.6, 7.2.4.5). Catalysed by carboxybiotin decarboxylase: KPNIH24_03780.
- L-Serine <=> O-Acetyl-L-serine. L-Serine + Acetyl-CoA <=> O-Acetyl-L-serine + CoA (R00586, EC 2.3.1.30). Catalysed by serine O-acetyltransferase: cysE (KPNIH24_25475).
- Hydrogen sulfide + O-Acetyl-L-serine <=> Acetate + L-Cysteine. O-Acetyl-L-serine + Hydrogen sulfide <=> L-Cysteine + Acetate (R00897, EC 2.5.1.47). Catalysed by cysteine synthase: KPNIH24_09515, KPNIH24_23045.
- L-Serine <=> 5,10-Methylenetetrahydromethanopterin. L-Serine + 5,6,7,8-Tetrahydromethanopterin <=> 5,10-Methylenetetrahydromethanopterin + Glycine + H2O (R09099, EC 2.1.2.1). Catalysed by glycine hydroxymethyltransferase: KPNIH24_08945.
- 2-Phospho-D-glycerate <=> 3-Phospho-D-glycerate (R01518, EC 5.4.2.11, 5.4.2.12). Catalysed by 2,3-bisphosphoglycerate-dependent phosphoglycerate mutase: gpmA (KPNIH24_20805); 2,3-bisphosphoglycerate-independent phosphoglycerate mutase: KPNIH24_25500; 2,3-bisphosphoglycerate-dependent phosphoglycerate mutase: KPNIH24_03600.
- alpha-D-Glucose 6-phosphate <=> beta-D-Fructose 6-phosphate (R02740, EC 5.3.1.9). Catalysed by glucose-6-phosphate isomerase: pgi.
- Toluate <=> cis-1,2-Dihydroxy-4-methylcyclohexa-3,5-diene-1-carboxylate. Toluate + Oxygen + NADPH + H+ <=> cis-1,2-Dihydroxy-4-methylcyclohexa-3,5-diene-1-carboxylate + NADP+ (R05291, EC 1.14.12.-). Catalysed by benzoate/toluate 1,2-dioxygenase subunit alpha: KPNIH24_14195; benzoate/toluate 1,2-dioxygenase subunit beta: KPNIH24_14200; benzoate/toluate 1,2-dioxygenase reductase component: KPNIH24_14205.
- cis-1,2-Dihydroxy-4-methylcyclohexa-3,5-diene-1-carboxylate <=> 4-Methylcatechol. cis-1,2-Dihydroxy-4-methylcyclohexa-3,5-diene-1-carboxylate + NADP+ <=> 4-Methylcatechol + CO2 + NADPH + H+ (R05293, EC 1.3.1.67). Catalysed by dihydroxycyclohexadiene carboxylate dehydrogenase: benD.
- 4-Hydroxybenzoate <=> Phenol. 4-Hydroxybenzoate <=> Phenol + CO2 (R01238, EC 4.1.1.61). Catalysed by vanillate/4-hydroxybenzoate decarboxylase subunit C: KPNIH24_07930; flavin prenyltransferase: KPNIH24_07925, KPNIH24_09820; vanillate/4-hydroxybenzoate decarboxylase subunit D: KPNIH24_07935.
- 3,4-Dihydroxybenzoate <=> 3-Carboxy-cis,cis-muconate. 3,4-Dihydroxybenzoate + Oxygen <=> 3-Carboxy-cis,cis-muconate (R01631, EC 1.13.11.3). Catalysed by protocatechuate 3,4-dioxygenase, alpha subunit: KPNIH24_13790; protocatechuate 3,4-dioxygenase, beta subunit: KPNIH24_13795.
- Formate <=> CO2. Formate + NAD+ <=> H+ + CO2 + NADH (R00519, EC 1.17.1.9). Catalysed by formate dehydrogenase major subunit: KPNIH24_00215, KPNIH24_00220; formate dehydrogenase iron-sulfur subunit: KPNIH24_00210; formate dehydrogenase subunit gamma: KPNIH24_00205.
- 4-Hydroxybenzoate <=> 3,4-Dihydroxybenzoate. 4-Hydroxybenzoate + Oxygen + NADPH + H+ <=> 3,4-Dihydroxybenzoate + NADP+ + H2O (R01298, EC 1.14.13.2). Catalysed by p-hydroxybenzoate 3-monooxygenase: KPNIH24_03430.
- Benzoate <=> (1R,6S)-1,6-Dihydroxycyclohexa-2,4-diene-1-carboxylate. Benzoate + NADPH + H+ + Oxygen <=> (1R,6S)-1,6-Dihydroxycyclohexa-2,4-diene-1-carboxylate + NADP+ (R05622, EC 1.14.12.10). Catalysed by benzoate/toluate 1,2-dioxygenase subunit alpha: KPNIH24_14195; benzoate/toluate 1,2-dioxygenase subunit beta: KPNIH24_14200; benzoate/toluate 1,2-dioxygenase reductase component: KPNIH24_14205.
- S-(Hydroxymethyl)glutathione <=> S-Formylglutathione. S-(Hydroxymethyl)glutathione + NAD+ <=> S-Formylglutathione + NADH + H+ (R06983, EC 1.1.1.284). Catalysed by S-(hydroxymethyl)glutathione dehydrogenase / alcohol dehydrogenase: KPNIH24_13775.
- S-Formylglutathione <=> Formate. S-Formylglutathione + H2O <=> Formate + Glutathione (R00527, EC 3.1.2.12). Catalysed by S-formylglutathione hydrolase: KPNIH24_10365.
- 3-Hydroxybenzaldehyde <=> 3-Hydroxybenzoate. 3-Hydroxybenzaldehyde + NAD+ + H2O <=> 3-Hydroxybenzoate + NADH + H+ (R07667, EC 1.2.1.28). Catalysed by benzaldehyde dehydrogenase (NAD): KPNIH24_13965.
- 4-Hydroxybenzaldehyde <=> 4-Hydroxybenzoate. 4-Hydroxybenzaldehyde + NAD+ + H2O <=> 4-Hydroxybenzoate + NADH + H+ (R01293, EC 1.2.1.28). Catalysed by benzaldehyde dehydrogenase (NAD): KPNIH24_13965.
- D-Gluconic acid <=> 6-Phospho-D-gluconate. ATP + D-Gluconic acid <=> ADP + 6-Phospho-D-gluconate (R01737, EC 2.7.1.12). Catalysed by gluconokinase: gntK (KPNIH24_24700).
- D-Gluconic acid <=> 2-Keto-D-gluconic acid. D-Gluconic acid + NADP+ <=> 2-Keto-D-gluconic acid + NADPH + H+ (R01739, EC 1.1.1.215). Catalysed by glyoxylate/hydroxypyruvate/2-ketogluconate reductase: KPNIH24_25280.
- D-Gluconic acid <=> 2-Keto-D-gluconic acid. D-Gluconic acid + FAD <=> 2-Keto-D-gluconic acid + FADH2 (R01741, EC 1.1.99.3). Catalysed by gluconate 2-dehydrogenase alpha chain: KPNIH24_13125; gluconate 2-dehydrogenase gamma chain: KPNIH24_13120; gluconate 2-dehydrogenase (acceptor) , cytochrome c subunit: KPNIH24_13130.
- 2-Dehydro-3-deoxy-D-gluconate <=> (4S)-4,6-Dihydroxy-2,5-dioxohexanoate. 2-Dehydro-3-deoxy-D-gluconate + NAD+ <=> (4S)-4,6-Dihydroxy-2,5-dioxohexanoate + NADH + H+ (R01542, EC 1.1.1.127). Catalysed by 2-dehydro-3-deoxy-D-gluconate 5-dehydrogenase: KPNIH24_17930.
- L-Aspartate 4-semialdehyde <=> (2S,4S)-4-Hydroxy-2,3,4,5-tetrahydrodipicolinate. L-Aspartate 4-semialdehyde + Pyruvate <=> (2S,4S)-4-Hydroxy-2,3,4,5-tetrahydrodipicolinate + H2O (R10147, EC 4.3.3.7). Catalysed by 4-hydroxy-tetrahydrodipicolinate synthase: KPNIH24_09255, KPNIH24_11450, KPNIH24_15500.
- L-2,4-Diaminobutanoate <=> 1,3-Diaminopropane. L-2,4-Diaminobutanoate <=> 1,3-Diaminopropane + CO2 (R07650, EC 4.1.1.86). Catalysed by L-2,4-diaminobutyrate decarboxylase: KPNIH24_14530.
- 2-Oxohept-3-enedioate <=> 2,4-Dihydroxyhept-2-enedioate. 2-Oxohept-3-enedioate + H2O <=> 2,4-Dihydroxyhept-2-enedioate (R04132, EC 4.2.1.-). Catalysed by 2-oxo-hept-3-ene-1,7-dioate hydratase: KPNIH24_03245.
- 3-Hydroxypimeloyl-CoA <=> 3-Oxopimeloyl-CoA. 3-Hydroxypimeloyl-CoA + NAD+ <=> 3-Oxopimeloyl-CoA + NADH + H+ (R05305, EC 1.1.1.35). Catalysed by 3-hydroxyacyl-CoA dehydrogenase / enoyl-CoA hydratase / 3-hydroxybutyryl-CoA epimerase: fadJ; 3-hydroxyacyl-CoA dehydrogenase / enoyl-CoA hydratase / 3-hydroxybutyryl-CoA epimerase / enoyl-CoA isomerase: fadB.
- 3-Oxopimeloyl-CoA <=> Glutaryl-CoA. 3-Oxopimeloyl-CoA + CoA <=> Glutaryl-CoA + Acetyl-CoA (R05586, EC 2.3.1.16). Catalysed by acetyl-CoA acyltransferase: fadA, fadI.
- 5-Hydroxyisourate <=> 5-Hydroxy-2-oxo-4-ureido-2,5-dihydro-1H-imidazole-5-carboxylate. 5-Hydroxyisourate + H2O <=> 5-Hydroxy-2-oxo-4-ureido-2,5-dihydro-1H-imidazole-5-carboxylate (R06601, EC 3.5.2.17). Catalysed by 5-hydroxyisourate hydrolase: KPNIH24_15280, KPNIH24_22295.
- 5-Hydroxy-2-oxo-4-ureido-2,5-dihydro-1H-imidazole-5-carboxylate <=> (S)-Allantoin. 5-Hydroxy-2-oxo-4-ureido-2,5-dihydro-1H-imidazole-5-carboxylate <=> (S)-Allantoin + CO2 (R06604, EC 4.1.1.97). Catalysed by 2-oxo-4-hydroxy-4-carboxy-5-ureidoimidazoline decarboxylase: KPNIH24_15285.
- (S)-Allantoin <=> Allantoate. (S)-Allantoin + H2O <=> Allantoate (R02425, EC 3.5.2.5). Catalysed by allantoinase: KPNIH24_14610.
- Urea <=> HCO3- + Ammonia. Urea + 2 H2O <=> HCO3- + 2 Ammonia (R13420, EC 3.5.1.5). Catalysed by urease subunit alpha: ureC (KPNIH24_05905); urease subunit beta: ureB (KPNIH24_05910); urease subunit gamma: ureA (KPNIH24_05915).
- Ammonia <=> L-Glutamine. ATP + L-Glutamate + Ammonia <=> ADP + Orthophosphate + L-Glutamine (R00253, EC 6.3.1.2). Catalysed by glutamine synthetase: glnA (KPNIH24_00155).
- Allantoate <=> (S)-Ureidoglycine. Allantoate + H2O <=> (S)-Ureidoglycine + Ammonia + CO2 (R02423, EC 3.5.3.9). Catalysed by allantoate deiminase: KPNIH24_14775.
- (S)-Allantoin <=> (R)(-)-Allantoin (R03925, EC 5.1.99.3). Catalysed by allantoin racemase: KPNIH24_14605.
- Urate <=> 5-Hydroxyisourate. Urate + NADH + H+ + Oxygen <=> 5-Hydroxyisourate + NAD+ + H2O (R09514, EC 1.14.13.113). Catalysed by FAD-dependent urate hydroxylase: KPNIH24_15295.
- Dimethyl sulfide <=> Dimethyl sulfoxide. Dimethyl sulfide + Menaquinone + H2O <=> Dimethyl sulfoxide + Menaquinol (R09501, EC 1.8.5.3). Catalysed by anaerobic dimethyl sulfoxide reductase subunit A: KPNIH24_19735; anaerobic dimethyl sulfoxide reductase subunit B: KPNIH24_15805, KPNIH24_19730; anaerobic dimethyl sulfoxide reductase subunit C: KPNIH24_19725.
- 3'-Phosphoadenylyl sulfate <=> Adenylyl sulfate. 3'-Phosphoadenylyl sulfate + H2O <=> Adenylyl sulfate + Orthophosphate (R00508, EC 3.1.3.7). Catalysed by 3'(2'), 5'-bisphosphate nucleotidase: KPNIH24_02360.
- O-Succinyl-L-homoserine + Hydrogen sulfide <=> L-Homocysteine + Succinate (R01288, EC 2.5.1.48). Catalysed by cystathionine gamma-synthase: KPNIH24_00440.
- 3-Oxoadipate <=> 3-Oxoadipyl-CoA. Succinyl-CoA + 3-Oxoadipate <=> Succinate + 3-Oxoadipyl-CoA (R02990, EC 2.8.3.6). Catalysed by 3-oxoadipate CoA-transferase, alpha subunit: KPNIH24_16010; 3-oxoadipate CoA-transferase, beta subunit: KPNIH24_16005.
- Thiosulfate <=> Sulfite. Thiosulfate + Cyanide ion <=> Sulfite + Thiocyanate (R01931, EC 2.8.1.1). Catalysed by thiosulfate/3-mercaptopyruvate sulfurtransferase: sseA (KPNIH24_09065); thiosulfate sulfurtransferase: glpE (KPNIH24_24645).
- Parapyruvate <=> Pyruvate. Parapyruvate <=> 2 Pyruvate (R00008, EC 4.1.3.17). Catalysed by 4-hydroxy-4-methyl-2-oxoglutarate aldolase: KPNIH24_25960.
- D-Glucose 1-phosphate <=> UDP-glucose. UTP + D-Glucose 1-phosphate <=> Diphosphate + UDP-glucose (R00289, EC 2.7.7.9). Catalysed by UTP--glucose-1-phosphate uridylyltransferase: KPNIH24_10745, KPNIH24_12510.
